One subsystem of KBase model GCF_000092425.1, a genome-scale metabolic model of Truepera radiovictrix DSM 17093: 11 reactions and 7 genes.
The model file names no subsystems; reactions are grouped by the subsystem or pathway that their identifiers have in BiGG, VMH, KEGG or MetaCyc, so a group may be only a fragment of its pathway.

1. CoA:apo-[acyl-carrier-protein] pantetheinephosphotransferase, EC 2.7.8.-, 2.7.8.7
   CoA + apo-ACP <=> Adenosine 3-5-bisphosphate + ACP  (cytosol)
   Genes: TRAD_RS00890

2. ATP:pantothenate 4'-phosphotransferase, EC 2.7.1.33
   ATP + PAN <=> ADP + H+ + 4-phosphopantothenate  (cytosol)
   Genes: TRAD_RS08020

3. (R)-4'-Phosphopantothenate:L-cysteine ligase, EC 6.3.2.5
   CTP + L-Cysteine + 4-phosphopantothenate => PPi + CMP + 2 H+ + (R)-4'-Phosphopantothenoyl-L-cysteine  (cytosol)
   Genes: TRAD_RS01660

4. N-[(R)-4'-Phosphopantothenoyl]-L-cysteine carboxy-lyase, EC 4.1.1.36
   H+ + (R)-4'-Phosphopantothenoyl-L-cysteine => CO2 + Phosphopantetheine  (cytosol)
   Genes: TRAD_RS01660

5. ATP:pantetheine-4'-phosphate adenylyltransferase, EC 2.7.7.3
   ATP + Phosphopantetheine <=> PPi + Dephospho-CoA  (cytosol)
   Genes: TRAD_RS02785

6. ATP:dephospho-CoA 3'-phosphotransferase, EC 2.7.1.24
   ATP + Dephospho-CoA => ADP + CoA + H+  (cytosol)
   Genes: TRAD_RS12775

7. (R)-4'-Phosphopantothenate:L-cysteine ligase, EC 6.3.2.5, 6.3.2.51
   ATP + L-Cysteine + 4-phosphopantothenate => PPi + AMP + 2 H+ + (R)-4'-Phosphopantothenoyl-L-cysteine  (cytosol)
   Genes: TRAD_RS01660

8. (R)-Pantoate:NADP+ 2-oxidoreductase, EC 1.1.1.169
   NADP + Pantoate <=> NADPH + H+ + 2-Dehydropantoate  (cytosol)
   Genes: TRAD_RS01050

9. 2,3-Dihydroxy-3-methylbutanoate:NADP+ oxidoreductase (isomerizing), EC 1.1.1.86
   NADPH + H+ + ALCTT <=> NADP + 2,3-Dihydroxy-isovalerate  (cytosol)
   Genes: TRAD_RS01050

10. 2,3-Dihydroxy-3-methylbutanoate hydro-lyase, EC 4.2.1.9
   2,3-Dihydroxy-isovalerate => H2O + 3-Methyl-2-oxobutanoate  (cytosol)
   Genes: TRAD_RS04930

11. 5,10-Methylenetetrahydrofolate:3-methyl-2-oxobutanoate hydroxymethyltransferase, EC 2.1.2.11
   H2O + 3-Methyl-2-oxobutanoate + 5-10-Methylenetetrahydrofolate => Tetrahydrofolate + 2-Dehydropantoate  (cytosol)

Genes: TRAD_RS01660, TRAD_RS04930, TRAD_RS12775, TRAD_RS02785, TRAD_RS00890, TRAD_RS08020, TRAD_RS01050

Subsystem: Pantothenate and CoA biosynthesis